Citrobacter_freundii_UCI_32_SEED_model (linsalrob/Genotype-Phenotype-Modeling): Vitamin B6 metabolism
Organism: Citrobacter freundii UCI 32
12 reactions and 13 genes.
The model file names no subsystems; reactions are grouped by the subsystem or pathway that their identifiers have in BiGG, VMH, KEGG or MetaCyc, so a group may be only a fragment of its pathway.

1. ATP:pyridoxal 5'-phosphotransferase, EC 2.7.1.35
   Pyridoxal + ATP <=> Pyridoxal phosphate + ADP  (cytosol_0)
   Genes: kb|g.212103.CDS.2541 or kb|g.212103.CDS.110 or kb|g.212103.CDS.2994

2. ATP:pyridoxal 5'-phosphotransferase, EC 2.7.1.35
   ATP + PM <=> Pyridoxamine phosphate + ADP  (cytosol_0)
   Genes: kb|g.212103.CDS.2541 or kb|g.212103.CDS.110 or kb|g.212103.CDS.2994

3. Pyridoxamine-5'-phosphate:oxygen oxidoreductase (deaminating), EC 1.4.3.5
   H2O + Pyridoxamine phosphate + O2 => Pyridoxal phosphate + NH3 + H2O2  (cytosol_0)
   Genes: kb|g.212103.CDS.2534

4. ATP:pyridoxal 5'-phosphotransferase, EC 2.7.1.35
   ATP + Pyridoxol <=> ADP + Pyridoxine phosphate  (cytosol_0)
   Genes: kb|g.212103.CDS.2541 or kb|g.212103.CDS.110 or kb|g.212103.CDS.2994

5. Pyridoxine 5-phosphate:oxygen oxidoreductase (deaminating), EC 1.4.3.5
   O2 + Pyridoxine phosphate => Pyridoxal phosphate + H2O2  (cytosol_0)
   Genes: kb|g.212103.CDS.2534

6. O-Phospho-4-hydroxy-L-threonine phospho-lyase (adding water), EC 4.2.3.1
   H2O + 4-(Phosphonooxy)-threonine => 4-Hydroxy-L-threonine + H+ + Phosphate  (cytosol_0)
   Genes: kb|g.212103.CDS.461

7. D-erythrose 4-phosphate:NAD+ oxidoreductase, EC 1.2.1.72
   D-Erythrose4-phosphate + H2O + NAD => 2 H+ + NADH + 4-Phosphoerythronate  (cytosol_0)
   Genes: kb|g.212103.CDS.3559 or (kb|g.212103.CDS.904 or kb|g.212103.CDS.2667)

8. 4-phospho-D-erythronate:NAD+ 2-oxidoreductase, EC 1.1.1.290
   NAD + 4-Phosphoerythronate <=> H+ + 2-Oxo-3-hydroxy-4-phosphobutanoate + NADH  (cytosol_0)
   Genes: kb|g.212103.CDS.3123

9. O-Phospho-4-hydroxy-L-threonine:2-oxoglutarate aminotransferase, EC 2.6.1.52
   4-(Phosphonooxy)-threonine + 2-Oxoglutarate <=> 2-Oxo-3-hydroxy-4-phosphobutanoate + L-Glutamate  (cytosol_0)
   Genes: kb|g.212103.CDS.1635

10. NAD-dependent threonine 4-phosphate dehydrogenase, EC 1.1.1.262
   NAD + 4-(Phosphonooxy)-threonine <=> H+ + 2-Amino-3-oxo-4-phosphonooxybutyrate + NADH  (cytosol_0)
   Genes: kb|g.212103.CDS.786 or kb|g.212103.CDS.185

11. rxn05116
   H+ + 2-Amino-3-oxo-4-phosphonooxybutyrate => CO2 + 3-Amino-2-oxopropyl phosphate  (cytosol_0)
   Genes: unknown gene

12. pyridoxine 5'-phosphate synthase, EC 2.6.99.2
   1-deoxy-D-xylulose5-phosphate + 3-Amino-2-oxopropyl phosphate => 2 H+ + 2 H2O + Phosphate + Pyridoxine phosphate  (cytosol_0)
   Genes: kb|g.212103.CDS.3069